Pentose and glucuronate interconversions in Streptococcus pneumoniae GA44128
Subsystem of AGORA2 Streptococcus pneumoniae GA44128, a genome-scale metabolic model of Streptococcus pneumoniae GA44128, version 2.01. It holds 6 reactions and 4 genes.

- L-arabinitol + NADP+ ⇌ L-arabinose + H+ + NADPH in the cytosol. L-arabinitol:NADP oxidoreductase (EC 1.1.1.21), encoded by CN71_RS10200.
- L-arabinose ⇌ L-Ribulose in the cytosol. L-arabinose isomerase (EC 5.3.1.4), no gene assigned.
- 2-Dehydro-3-deoxy-D-gluconate + ATP → 2-Dehydro-3-deoxy-D-gluconate 6-phosphate + ADP + H+ in the cytosol. 2-dehydro-3-deoxygluconokinase (EC 2.7.1.178, 2.7.1.45), encoded by CN71_RS04820.
- L-Ribulose 5-phosphate ⇌ L-Xylulose 5-phosphate in the cytosol. L-ribulose-5-phosphate 3-epimerase (EC 5.1.3.22, 5.-.-.-), encoded by 760820.3.1914_38.peg.
- L-Ribulose 5-phosphate ⇌ D-xylulose 5-phosphate(2-) in the cytosol. L-ribulose-phosphate 4-epimerase (EC 5.1.3.4), encoded by CN71_RS12975.
- aldehydo-D-xylose ⇌ D-xylulose in the cytosol. xylose isomerase (EC 5.3.1.5), no gene assigned.

Genes: CN71_RS10200, CN71_RS04820, 760820.3.1914_38.peg, CN71_RS12975